AGORA2 Escherichia coli KTE215: Nucleotide interconversion
Organism: Escherichia coli KTE215
86 reactions and 76 genes.

reaction | equation | compartment | EC | gene rule | PMID
23PDE2: 2,3-Cyclic UMP 3-nucleotidohydrolase | 2,3-cyclic UMP(1-) + H2O -> 3-UMP(2-) + H+ | cytosol | 3.1.4.16 | A175_RS00650 | -
23PDE4: 2,3-Cyclic CMP 3-nucleotidohydrolase | 2,3-Cyclic CMP + H2O -> 3-cmp + H+ | cytosol | 3.1.4.16 | A175_RS00650 | -
23PDE7: 2,3-Cyclic AMP 3-nucleotidohydrolase | 2,3-Cyclic AMP + H2O -> 3-AMP(2-) + H+ | cytosol | 3.1.4.16 | A175_RS00650 | -
23PDE9: 2,3-Cyclic GMP 3-nucleotidohydrolase | 2,3-Cyclic GMP + H2O -> 3-GMP + H+ | cytosol | 3.1.4.16 | A175_RS00650 | -
ADK1: Adenylate Kinase | AMP + ATP <-> 2 ADP | cytosol | 2.7.4.3 | 1181761.3.637_17.peg | -
ADK3: Adentylate Kinase (GTP) | AMP + GTP <-> ADP + GDP | cytosol | 2.7.4.10, 2.7.4.4 | 1181761.3.637_17.peg | -
ADNCYC: Adenylate Cyclase | ATP -> 3,5-cyclic AMP(1-) + Diphosphate | cytosol | 4.6.1.1 | (A175_RS02885 or A175_RS06540 or WP_000281691.1) or (A175_RS02885 or A175_RS06540 or WP_000281691.1) | -
PDE1: 3, 5-Cyclic-Nucleotide Phosphodiesterase | 3,5-cyclic AMP(1-) + H2O -> AMP + H+ | cytosol | 3.1.4.17, 3.1.4.53 | A175_RS06650 | -
ADPRDP: ADPribose Diphosphatase | ADPribose + H2O -> AMP + 2 H+ + alpha-D-Ribose 5-phosphate | cytosol | 3.6.1.13 | A175_RS06640 or WP_000917117.1 | -
AMPN: AMP nucleosidase | AMP + H2O -> Adenine + alpha-D-Ribose 5-phosphate | cytosol | 3.2.2.4 | A175_RS12565 or WP_001060232.1 | -
ADD: adenine deaminase | Adenine + H2O + H+ -> Hypoxanthine + Ammonium | cytosol | 3.5.4.2 | A175_RS03520 or WP_001065685.1 | -
HXAND: hypoxanthine dehydrogenase | H2O + Hypoxanthine + NAD+ -> H+ + NADH + Xanthine | cytosol | 1.17.1.4 | A175_RS08085 or A175_RS08080 or A175_RS08075 | -
PUNP7: Purine-Nucleoside Phosphorylase (Xanthosine) | phosphate + xanthosine <-> alpha-D-Ribose 1-phosphate + Xanthine | cytosol | 2.4.2.-, 2.4.2.1 | A175_RS22315 or A175_RS10315 or (WP_000224879.1 or WP_000283878.1) | -
PUNP1: Purine-Nucleoside Phosphorylase (Adenosine) | Adenosine + phosphate <-> Adenine + alpha-D-Ribose 1-phosphate | cytosol | 2.4.2.1 | A175_RS22315 or A175_RS10315 or (WP_000224879.1 or WP_000283878.1) | -
AP4AH: Ap4A hydrolase | P(1),P(4)-bis(5-adenosyl) tetraphosphate(4-) + H2O -> 2 ADP + 2 H+ | cytosol | 3.6.1.41 | A175_RS21975 | -
BPNT: 3, 5-Bisphosphate Nucleotidase | H2O + adenosine 3,5-bismonophosphate(4-) -> AMP + phosphate | cytosol | 3.1.3.7, 3.1.3.97 | A175_RS00645 | -
CNNH: 3,5-Cyclic-nucleotide 5-nucleotidohydrolase | 3,5-Cyclic nucleotide + H2O <-> Nucleoside 5-phosphate | cytosol | - | A175_RS06650 | -
CYTDK1: ATPcytidine 5-Phosphotransferase | ATP + Cytidine -> ADP + CMP + H+ | cytosol | 2.7.1.213, 2.7.1.48 | A175_RS11875 or WP_001295424.1 or (A175_RS08435 or WP_001350149.1) | -
CYTDK2: cytidine kinase (GTP) | Cytidine + GTP -> CMP + GDP + H+ | cytosol | 2.7.1.213, 2.7.1.48 | A175_RS11875 or WP_001295424.1 or (WP_001350149.1 or A175_RS08435) | -
CYTK1: Cytidylate Kinase (CMP) | ATP + CMP <-> ADP + CDP | cytosol | 2.7.4.14, 2.7.4.25 | WP_000125016.1 or A175_RS18135 | -
ADK5: adenylate kinase (CTP) | AMP + CTP <-> ADP + CDP | cytosol | - | 1181761.3.637_17.peg | -
NDPK3: Nucleoside-Diphosphate Kinase (ATP:CDP) | ATP + CDP <-> ADP + CTP | cytosol | 2.7.4.6 | A175_RS09845 or WP_000963841.1 | -
DCTPD2: dCTP deaminase | CTP + H2O + H+ -> Ammonium + UTP | cytosol | 3.5.4.13 | WP_001234767.1 or A175_RS11880 | -
CTPS1: CTP Synthase (NH3) | ATP + Ammonium + UTP -> ADP + CTP + 2 H+ + phosphate | cytosol | 6.3.4.2 | A175_RS08550 or (WP_000207680.1 or A175_RS06005) | -
RNTR3: ribonucleoside-triphosphate reductase (CTP) | CTP + Reduced thioredoxin -> dCTP + H2O + Oxidized thioredoxin | cytosol | 1.17.4.2 | A175_RS00550 | -
ADK8: adenylate kinase (dCTP) | AMP + dCTP <-> ADP + dCDP | cytosol | - | 1181761.3.637_17.peg | -
CYTK2: Cytidylate Kinase (dCMP) | ATP + dCMP <-> ADP + dCDP | cytosol | 2.7.4.13, 2.7.4.14, 2.7.4.25 | A175_RS18135 or WP_000125016.1 | -
NDPK7: Nucleoside-Diphosphate Kinase (ATP:dCDP) | ATP + dCDP <-> ADP + dCTP | cytosol | 2.7.4.6 | A175_RS09845 or WP_000963841.1 | -
DCTPD: dCTP deaminase | dCTP + H2O + H+ -> dUTP + Ammonium | cytosol | 3.5.4.13 | A175_RS11880 or WP_001234767.1 | -
ADK11: adenylate kinase (dUTP) | AMP + dUTP <-> ADP + dUDP | cytosol | - | 1181761.3.637_17.peg | -
NDPK6: Nucleoside-Diphosphate Kinase (ATP:dUDP) | ATP + dUDP <-> ADP + dUTP | cytosol | 2.7.4.6 | A175_RS09845 or WP_000963841.1 | -
URIDK3: ATP:dUMP Phosphotransferase | ATP + dUMP <-> ADP + dUDP | cytosol | 3.2.1.18 | WP_001295237.1 or A175_RS01270 or A175_RS03655 | -
CYTDK4: UTPcytidine 5-phosphotransferase | Cytidine + UTP -> CMP + H+ + UDP | cytosol | 2.7.1.48 | A175_RS11875 or WP_001295424.1 or (A175_RS08435 or WP_001350149.1) | -
NDPK2: Nucleoside-Diphosphate Kinase (ATP:UDP) | ATP + UDP <-> ADP + UTP | cytosol | 2.7.4.6 | 1181761.3.2784_16.peg | -
RNTR4: ribonucleoside-triphosphate reductase (UTP) | Reduced thioredoxin + UTP -> dUTP + H2O + Oxidized thioredoxin | cytosol | 1.17.4.2 | A175_RS00550 | -
UTPATPT: Uridine triphosphate:AMP phosphotransferase | AMP + UTP <-> ADP + UDP | cytosol | 2.7.4.10 | 1181761.3.637_17.peg | -
RNDR3: Ribonucleoside-Diphosphate Reductase (CDP) | CDP + Reduced thioredoxin -> dCDP + H2O + Oxidized thioredoxin | cytosol | 1.17.4.1 | A175_RS11070 or (A175_RS09060 and A175_RS09070 and A175_RS09065) or A175_RS11075 | -
DGK1: Deoxyguanylate Kinase (dGMP:ATP) | ATP + dGMP <-> ADP + dGDP | cytosol | 2.7.4.12, 2.7.4.13, 2.7.4.8 | (A175_RS03655 or WP_001295237.1 or A175_RS01270) or (A175_RS03655 or WP_001295237.1 or A175_RS01270) | -
ADK9: adenylate kinase (dGTP) | AMP + dGTP <-> ADP + dGDP | cytosol | - | 1181761.3.637_17.peg | -
NDPK5: Nucleoside-Diphosphate Kinase (ATP:dGDP) | ATP + dGDP <-> ADP + dGTP | cytosol | 2.7.4.6 | A175_RS09845 or WP_000963841.1 | -
NTPTP1: Nucleoside triphosphate tripolyhydrolase | dGTP + H2O -> Deoxyguanosine + triphosphate(5-) | cytosol | 3.1.5.1 | WP_000057086.1 | -
ADK2: adenylate kinase (Inorganic triphosphate) | AMP + triphosphate(5-) <-> ADP + Diphosphate | cytosol | 2.7.4.3 | WP_001220233.1 or A175_RS20040 | -
DURIK1: Deoxyuridine Kinase (ATP:Deoxyuridine) | ATP + Deoxyuridine -> ADP + dUMP + H+ | cytosol | 2.7.1.145, 2.7.1.21 | (WP_000068076.1 or A175_RS15880) or WP_001173653.1 | -
TMDS: Thymidylate Synthase | dUMP + 5,10-Methylenetetrahydrofolate -> 7,8-Dihydrofolate + dTMP | cytosol | 2.1.1.45 | 1181761.3.3136_20.peg | -
DTMPK: DTMP Kinase | ATP + dTMP -> ADP + dTDP | cytosol | 2.7.4.12, 2.7.4.13, 2.7.4.9 | WP_001257002.1 or A175_RS16795 | -
ADK10: adenylate kinase (dTTP) | AMP + dTTP <-> ADP + dTDP | cytosol | - | 1181761.3.637_17.peg | -
NDPK4: Nucleoside-Diphosphate Kinase (ATP:dTDP) | ATP + dTDP <-> ADP + dTTP | cytosol | 2.7.4.6 | A175_RS09845 or WP_000963841.1 | -
DURIPP: Deoxyuridine Phosphorylase | Deoxyuridine + phosphate <-> 2-Deoxy-D-ribose 1-phosphate + uracil | cytosol | 2.4.2.1, 2.4.2.2, 2.4.2.3, 2.4.2.4 | A175_RS22315 or (WP_000224879.1 or WP_000283878.1) | -
GTPDPDP: guanosine-5-triphosphate,3-diphosphate diphosphatase | Guanosine 3-diphosphate 5-triphosphate + H2O -> H+ + phosphate + Guanosine 3,5-bis(diphosphate) | cytosol | 3.6.1.40 | WP_001314257.1 or A175_RS03025 | -
PPGPPDP: guanosine-3,5-bis(diphosphate) 3-diphosphatase | H2O + Guanosine 3,5-bis(diphosphate) -> GDP + Diphosphate | cytosol | 3.1.7.2 | A175_RS03645 or A175_RS08530 | -
INSH: Inosine hydrolase | H2O + Inosine -> Hypoxanthine + D-ribose | cytosol | 3.2.2.8 | A175_RS11440 or A175_RS22085 | -
NDPK1: Nucleoside-Diphosphate Kinase (ATP:GDP) | ATP + GDP <-> ADP + GTP | cytosol | 2.7.4.6 | A175_RS09845 or WP_000963841.1 | -
NDPK10: Nucleoside-Diphosphate Kinase (ATP:DIDP) | ATP + dIDP <-> ADP + dITP(4-) | cytosol | 2.7.4.6 | WP_000963841.1 | -
NPPH: ATP:nucleoside-phosphate phosphotransferase | ATP + Nucleoside phosphate <-> ADP + Nucleoside diphosphate | cytosol | - | WP_001295237.1 or A175_RS01270 or A175_RS03655 | -
NTD6: 5-Nucleotidase (dAMP) | dAMP(2-) + H2O -> 2-deoxyadenosine + phosphate | cytosol | 3.1.3.5, 3.1.3.89 | A175_RS02145 or A175_RS02130 or A175_RS02140 or A175_RS20010 | -
DADA: Deoxyadenosine Deaminase | 2-deoxyadenosine + H2O + H+ -> Deoxyinosine + Ammonium | cytosol | 3.5.4.4 | A175_RS14450 or WP_000567504.1 | -
NTD7: 5-Nucleotidase (AMP) | AMP + H2O -> Adenosine + phosphate | cytosol | 3.1.3.5 | A175_RS20010 or A175_RS02140 or A175_RS02145 or A175_RS02130 | -
ADNK1: Adenosine Kinase | Adenosine + ATP -> ADP + AMP + H+ | cytosol | 2.7.1.20, 2.7.1.74 | A175_RS21720 or WP_001269520.1 | -
NTD8: 5-Nucleotidase (dGMP) | dGMP + H2O -> Deoxyguanosine + phosphate | cytosol | 3.1.3.5, 3.1.3.89 | A175_RS02145 or A175_RS02130 or A175_RS20010 or A175_RS02140 | -
PDE4: 3, 5-Cyclic-Nucleotide Phosphodiesterase | 3,5-cyclic GMP(1-) + H2O -> GMP + H+ | cytosol | 3.1.4.17, 3.1.4.35 | A175_RS06650 | -
GK1: Guanylate Kinase (GMP:ATP) | ATP + GMP <-> ADP + GDP | cytosol | 2.7.4.8 | (A175_RS03655 or WP_001295237.1 or A175_RS01270) or (A175_RS01270 or WP_001295237.1 or A175_RS03655) | -
GK2: guanylate kinase (GMPdATP) | dATP + GMP <-> dADP + GDP | cytosol | 2.7.4.8 | WP_001295237.1 or A175_RS01270 or A175_RS03655 | -
ADK7: adenylate kinase (dATP) | AMP + dATP <-> ADP + dADP | cytosol | - | 1181761.3.637_17.peg | -
NDPK8: Nucleoside-Diphosphate Kinase (ATP:dADP) | ATP + dADP <-> ADP + dATP | cytosol | 2.7.4.6 | A175_RS09845 or WP_000963841.1 | -
r0345: ATP:AMP Phosphotransferase Ec:2.7.4.11 | ATP + dAMP(2-) <-> ADP + dADP | cytosol | 2.7.4.11 | A175_RS20040 or WP_001220233.1 | -
GMPR: GMP Reductase | GMP + 2 H+ + NADPH -> IMP + NADP+ + Ammonium | cytosol | 1.7.1.7 | 1181761.3.285.peg | -
ADSS: Adenylosuccinate Synthase | L-aspartate + GTP + IMP -> N6-(1,2-Dicarboxyethyl)-AMP + GDP + 2 H+ + phosphate | cytosol | 6.3.4.4 | 1181761.3.4692.peg | -
IMPD: IMP Dehydrogenase | H2O + IMP + NAD+ -> H+ + NADH + Xanthosine 5-phosphate | cytosol | 1.1.1.205 | 1181761.3.2770_19.peg | -
GMPS2: GMP Synthase | ATP + L-glutamine + H2O + Xanthosine 5-phosphate -> AMP + L-glutamate + GMP + 2 H+ + Diphosphate | cytosol | 6.3.5.2 | 1181761.3.2771_17.peg | -
NTD9: 5-Nucleotidase (GMP) | GMP + H2O -> Guanosine + phosphate | cytosol | 3.1.3.5 | A175_RS02130 or A175_RS02145 or A175_RS02140 or A175_RS20010 | -
GNNUC: Guanosine ribohydrolase | Guanosine + H2O -> Guanine + D-ribose | cytosol | 3.2.2.1 | A175_RS11440 or A175_RS22085 | -
GSNK: guanosine kinase | ATP + Guanosine -> ADP + GMP + H+ | cytosol | 2.7.1.73 | A175_RS20025 | -
r1384: Guanosine Aminohydrolase | Guanosine + H2O + H+ <-> Ammonium + xanthosine | cytosol | 3.5.4.15 | A175_RS12085 | -
XTSNH: Xanthosine hydrolase | H2O + xanthosine -> D-ribose + Xanthine | cytosol | 3.2.2.8 | A175_RS11440 or A175_RS22085 | -
NTD10: 5-Nucleotidase (XMP) | H2O + Xanthosine 5-phosphate -> phosphate + xanthosine | cytosol | 3.1.3.5 | A175_RS02140 or A175_RS20010 or A175_RS02145 or A175_RS02130 | -
RNDR1: Ribonucleoside-Diphosphate Reductase (ADP) | ADP + Reduced thioredoxin -> dADP + H2O + Oxidized thioredoxin | cytosol | 1.17.4.1 | A175_RS11070 or (A175_RS09070 and A175_RS09060 and A175_RS09065) or A175_RS11075 | -
RNDR2: Ribonucleoside-Diphosphate Reductase (GDP) | GDP + Reduced thioredoxin -> dGDP + H2O + Oxidized thioredoxin | cytosol | 1.17.4.1 | A175_RS11070 or (A175_RS09065 and A175_RS09060 and A175_RS09070) or A175_RS11075 | -
RNDR4: Ribonucleoside-Diphosphate Reductase (UDP) | Reduced thioredoxin + UDP -> dUDP + H2O + Oxidized thioredoxin | cytosol | 1.17.4.1 | A175_RS11070 or (A175_RS09065 and A175_RS09070 and A175_RS09060) or A175_RS11075 | -
RNTR1: ribonucleoside-triphosphate reductase (ATP) | ATP + Reduced thioredoxin -> dATP + H2O + Oxidized thioredoxin | cytosol | 1.17.4.2 | A175_RS00550 | -
RNTR2: ribonucleoside-triphosphate reductase (GTP) | GTP + Reduced thioredoxin -> dGTP + H2O + Oxidized thioredoxin | cytosol | 1.17.4.2 | A175_RS00550 | -
SADT: Sulfate Adenylyltransferase | ATP + H+ + sulfate -> 5-adenylyl sulfate(2-) + Diphosphate | cytosol | 2.7.7.4 | 1181761.3.3032_9.peg or 1181761.3.3033_10.peg | -
ADSK: Adenylyl-Sulfate Kinase | 5-adenylyl sulfate(2-) + ATP -> ADP + H+ + Phosphoadenosine phosphosulfate | cytosol | 2.7.1.25 | 1181761.3.3031.peg | -
TMDK1: Thymidine Kinase (ATP:Thymidine) | ATP + Thymidine -> ADP + dTMP + H+ | cytosol | 2.7.1.145, 2.7.1.21 | (WP_000068076.1 or A175_RS15880) or WP_001173653.1 | -
UMPK: UMP Kinase | ATP + UMP <-> ADP + UDP | cytosol | 2.7.4.14, 2.7.4.22, 2.7.4.4 | (A175_RS20040 or WP_001220233.1) or (A175_RS01270 or WP_001295237.1 or A175_RS03655) | -
CYTDK3: ITPcytidine 5-phosphotransferase | Cytidine + ITP(3-) -> CMP + H+ + IDP(3-) | cytosol | 2.7.4.14 | (WP_000125016.1 or A175_RS18135) or (A175_RS08435 or WP_001350149.1) | -
NDPK9: Nucleoside-Diphosphate Kinase (ATP:IDP) | ATP + IDP(3-) <-> ADP + ITP(3-) | cytosol | 2.7.4.6 | A175_RS09845 or WP_000963841.1 | -

Genes: A175_RS00650, A175_RS03520, WP_001065685.1, 1181761.3.637_17.peg, WP_001220233.1, A175_RS20040, A175_RS02885, A175_RS06540, WP_000281691.1, A175_RS21720, WP_001269520.1, A175_RS06640, WP_000917117.1, 1181761.3.3031.peg, 1181761.3.4692.peg, A175_RS12565, WP_001060232.1, A175_RS21975, A175_RS00645, A175_RS06650, A175_RS08550, WP_000207680.1, A175_RS06005, A175_RS11875, WP_001295424.1, A175_RS08435, WP_001350149.1, WP_000125016.1, A175_RS18135, A175_RS14450, WP_000567504.1, A175_RS11880, WP_001234767.1, A175_RS03655, WP_001295237.1, A175_RS01270, WP_001257002.1, A175_RS16795, WP_000068076.1, A175_RS15880, WP_001173653.1, A175_RS22315, WP_000224879.1, WP_000283878.1, 1181761.3.285.peg, 1181761.3.2771_17.peg, A175_RS11440, A175_RS22085, A175_RS20025, WP_001314257.1, A175_RS03025, A175_RS08085, A175_RS08080, A175_RS08075, 1181761.3.2770_19.peg, A175_RS09845, WP_000963841.1, 1181761.3.2784_16.peg, A175_RS02140, A175_RS20010, A175_RS02145, A175_RS02130, WP_000057086.1, A175_RS03645, A175_RS08530, A175_RS10315, A175_RS11070, A175_RS09070, A175_RS09060, A175_RS09065, A175_RS11075, A175_RS00550, 1181761.3.3032_9.peg, 1181761.3.3033_10.peg, 1181761.3.3136_20.peg, A175_RS12085